One subsystem of Citrobacter koseri ATCC BAA-895 (cgj-tang/MAMBO_MCMC_run), a genome-scale metabolic model of Citrobacter koseri: 4 reactions and 3 genes.
The model file names no subsystems; reactions are grouped by the subsystem or pathway that their identifiers have in BiGG, VMH, KEGG or MetaCyc, so a group may be only a fragment of its pathway.

- 3-Amino-2-oxopropyl phosphate + 1-deoxy-D-xylulose 5-phosphate => 2 H2O + H+ + Pyridoxine 5'-phosphate + phosphate in the cytosol. pyridoxine 5-phosphate synthase (EC 2.6.99.2), encoded by 6666666.58943.peg.187 [g842].
- O2 + Pyridoxine 5'-phosphate => Hydrogen peroxide + Pyridoxal 5'-phosphate in the cytosol. pyridoxine 5'-phosphate oxidase (EC 1.4.3.5), encoded by 6666666.58943.peg.1429 [g839].
- NAD+ + O-Phospho-4-hydroxy-L-threonine <=> 2-Amino-3-oxo-4-phosphonooxybutyrate + H+ + NADH in the cytosol. NAD-dependent threonine 4-phosphate dehydrogenase (EC 1.1.1.262), encoded by 6666666.58943.peg.2874 [g865].
- H2O + O2 + Pyridoxamine 5'-phosphate => Hydrogen peroxide + Ammonium + Pyridoxal 5'-phosphate in the cytosol. pyridoxamine 5'-phosphate oxidase (EC 1.4.3.5), encoded by 6666666.58943.peg.1429 [g839].

Genes: 6666666.58943.peg.1429, 6666666.58943.peg.187, 6666666.58943.peg.2874

Subsystem: Vitamin B6 metabolism